A KEGG organism pathway
Organism: Klebsiella michiganensis HKOPL1 (Prokaryotes > Bacteria > Enterobacteria > Klebsiella)
Genes are placed on KEGG's reference pathway by orthology. The organism may not use every step.

Genes:
- J415_13490: cystine transporter subunit [K02424]
- J415_18960: L-Cystine ABC transporter [K02424]
- J415_06625: RNA polymerase sigma factor RpoD [K03086]
- J415_05945: RNA polymerase factor sigma-54 [K03092]

This pathway is Flagellar assembly - Klebsiella michiganensis HKOPL1.
KEGG pathway koy02040
Class: Cellular Processes > Cell motility
